ME_matrix_GlcAer_WT (opencobra/cobratoolbox): Reactions with no subsystem (part 101 of 494) (continued)
- 103 EF-G.GTP + 5 EF-Tu.GTP.ala1-tRNA + 6 EF-Tu.GTP.ala2-tRNA + 3 EF-Tu.GTP.arg1-tRNA + 4 EF-Tu.GTP.asn1-tRNA + 4 EF-Tu.GTP.asp1-tRNA + EF-Tu.GTP.cysT-tRNA + 4 EF-Tu.GTP.gln1-tRNA + 2 EF-Tu.GTP.gln2-tRNA + 8 EF-Tu.GTP.glu1-tRNA + 4 EF-Tu.GTP.gly1-tRNA + 2 EF-Tu.GTP.glyT-tRNA + 2 EF-Tu.GTP.glyU-tRNA + 3 EF-Tu.GTP.hisR-tRNA + 6 EF-Tu.GTP.ile1-tRNA + 5 EF-Tu.GTP.leu1-tRNA + 2 EF-Tu.GTP.leuU-tRNA + EF-Tu.GTP.leuZ-tRNA + 10 EF-Tu.GTP.lys1-tRNA + 2 EF-Tu.GTP.met1-tRNA + 3 EF-Tu.GTP.phe1-tRNA + 2 EF-Tu.GTP.pro1-tRNA + 2 EF-Tu.GTP.proL-tRNA + EF-Tu.GTP.proM-tRNA + 2 EF-Tu.GTP.serT-tRNA + EF-Tu.GTP.serV-tRNA + 3 EF-Tu.GTP.thr1-tRNA + EF-Tu.GTP.trpT-tRNA + 3 EF-Tu.GTP.tyr1-tRNA + 4 EF-Tu.GTP.val1-tRNA + EF-Tu.GTP.val2-tRNA + 6 EF-Tu.GTP.val3-tRNA + 515 mg2 + rib_ini_b1308_1 -> rib_70_elo1_b1308_1_cplx. tl_elo_b1308_1_rib1, no gene assigned.
- 102 H2O + rib_70_elo1_b1308_1_cplx -> 102 EF-G.GDP + 102 EF-Tu.GDP + 5 ala1_tRNA + 6 ala2_tRNA + 3 arg1_tRNA + 4 asn1_tRNA + 4 asp1_tRNA + cysT_tRNA + fmet_tRNA + 4 gln1_tRNA + 2 gln2_tRNA + 8 glu1_tRNA + 3 gly1_tRNA + 2 glyT_tRNA + 2 glyU_tRNA + 204 H+ + 3 hisR_tRNA + 6 ile1_tRNA + 5 leu1_tRNA + 2 leuU_tRNA + leuZ_tRNA + 10 lys1_tRNA + 2 met1_tRNA + 515 mg2 + 3 phe1_tRNA + 204 Phosphate + 2 pro1_tRNA + 2 proL_tRNA + proM_tRNA + rib_70_elo2_b1308_1_cplx + 2 serT_tRNA + serV_tRNA + 3 thr1_tRNA + trpT_tRNA + 3 tyr1_tRNA + 4 val1_tRNA + val2_tRNA + 6 val3_tRNA. tl_elo_b1308_1_rib2, no gene assigned.
- 309 EF-G.GTP + 15 EF-Tu.GTP.ala1-tRNA + 18 EF-Tu.GTP.ala2-tRNA + 9 EF-Tu.GTP.arg1-tRNA + 12 EF-Tu.GTP.asn1-tRNA + 12 EF-Tu.GTP.asp1-tRNA + 3 EF-Tu.GTP.cysT-tRNA + 12 EF-Tu.GTP.gln1-tRNA + 6 EF-Tu.GTP.gln2-tRNA + 24 EF-Tu.GTP.glu1-tRNA + 12 EF-Tu.GTP.gly1-tRNA + 6 EF-Tu.GTP.glyT-tRNA + 6 EF-Tu.GTP.glyU-tRNA + 9 EF-Tu.GTP.hisR-tRNA + 18 EF-Tu.GTP.ile1-tRNA + 15 EF-Tu.GTP.leu1-tRNA + 6 EF-Tu.GTP.leuU-tRNA + 3 EF-Tu.GTP.leuZ-tRNA + 30 EF-Tu.GTP.lys1-tRNA + 6 EF-Tu.GTP.met1-tRNA + 9 EF-Tu.GTP.phe1-tRNA + 6 EF-Tu.GTP.pro1-tRNA + 6 EF-Tu.GTP.proL-tRNA + 3 EF-Tu.GTP.proM-tRNA + 6 EF-Tu.GTP.serT-tRNA + 3 EF-Tu.GTP.serV-tRNA + 9 EF-Tu.GTP.thr1-tRNA + 3 EF-Tu.GTP.trpT-tRNA + 9 EF-Tu.GTP.tyr1-tRNA + 12 EF-Tu.GTP.val1-tRNA + 3 EF-Tu.GTP.val2-tRNA + 18 EF-Tu.GTP.val3-tRNA + 1545 mg2 + rib_ini_b1308_3 -> rib_70_elo1_b1308_3_cplx. tl_elo_b1308_3_rib1, no gene assigned.
- 306 H2O + rib_70_elo1_b1308_3_cplx -> 306 EF-G.GDP + 306 EF-Tu.GDP + 15 ala1_tRNA + 18 ala2_tRNA + 9 arg1_tRNA + 12 asn1_tRNA + 12 asp1_tRNA + 3 cysT_tRNA + 3 fmet_tRNA + 12 gln1_tRNA + 6 gln2_tRNA + 24 glu1_tRNA + 9 gly1_tRNA + 6 glyT_tRNA + 6 glyU_tRNA + 612 H+ + 9 hisR_tRNA + 18 ile1_tRNA + 15 leu1_tRNA + 6 leuU_tRNA + 3 leuZ_tRNA + 30 lys1_tRNA + 6 met1_tRNA + 1545 mg2 + 9 phe1_tRNA + 612 Phosphate + 6 pro1_tRNA + 6 proL_tRNA + 3 proM_tRNA + rib_70_elo2_b1308_3_cplx + 6 serT_tRNA + 3 serV_tRNA + 9 thr1_tRNA + 3 trpT_tRNA + 9 tyr1_tRNA + 12 val1_tRNA + 3 val2_tRNA + 18 val3_tRNA. tl_elo_b1308_3_rib2, no gene assigned.
- 618 EF-G.GTP + 30 EF-Tu.GTP.ala1-tRNA + 36 EF-Tu.GTP.ala2-tRNA + 18 EF-Tu.GTP.arg1-tRNA + 24 EF-Tu.GTP.asn1-tRNA + 24 EF-Tu.GTP.asp1-tRNA + 6 EF-Tu.GTP.cysT-tRNA + 24 EF-Tu.GTP.gln1-tRNA + 12 EF-Tu.GTP.gln2-tRNA + 48 EF-Tu.GTP.glu1-tRNA + 24 EF-Tu.GTP.gly1-tRNA + 12 EF-Tu.GTP.glyT-tRNA + 12 EF-Tu.GTP.glyU-tRNA + 18 EF-Tu.GTP.hisR-tRNA + 36 EF-Tu.GTP.ile1-tRNA + 30 EF-Tu.GTP.leu1-tRNA + 12 EF-Tu.GTP.leuU-tRNA + 6 EF-Tu.GTP.leuZ-tRNA + 60 EF-Tu.GTP.lys1-tRNA + 12 EF-Tu.GTP.met1-tRNA + 18 EF-Tu.GTP.phe1-tRNA + 12 EF-Tu.GTP.pro1-tRNA + 12 EF-Tu.GTP.proL-tRNA + 6 EF-Tu.GTP.proM-tRNA + 12 EF-Tu.GTP.serT-tRNA + 6 EF-Tu.GTP.serV-tRNA + 18 EF-Tu.GTP.thr1-tRNA + 6 EF-Tu.GTP.trpT-tRNA + 18 EF-Tu.GTP.tyr1-tRNA + 24 EF-Tu.GTP.val1-tRNA + 6 EF-Tu.GTP.val2-tRNA + 36 EF-Tu.GTP.val3-tRNA + 3090 mg2 + rib_ini_b1308_6 -> rib_70_elo1_b1308_6_cplx. tl_elo_b1308_6_rib1, no gene assigned.
- 612 H2O + rib_70_elo1_b1308_6_cplx -> 612 EF-G.GDP + 612 EF-Tu.GDP + 30 ala1_tRNA + 36 ala2_tRNA + 18 arg1_tRNA + 24 asn1_tRNA + 24 asp1_tRNA + 6 cysT_tRNA + 6 fmet_tRNA + 24 gln1_tRNA + 12 gln2_tRNA + 48 glu1_tRNA + 18 gly1_tRNA + 12 glyT_tRNA + 12 glyU_tRNA + 1224 H+ + 18 hisR_tRNA + 36 ile1_tRNA + 30 leu1_tRNA + 12 leuU_tRNA + 6 leuZ_tRNA + 60 lys1_tRNA + 12 met1_tRNA + 3090 mg2 + 18 phe1_tRNA + 1224 Phosphate + 12 pro1_tRNA + 12 proL_tRNA + 6 proM_tRNA + rib_70_elo2_b1308_6_cplx + 12 serT_tRNA + 6 serV_tRNA + 18 thr1_tRNA + 6 trpT_tRNA + 18 tyr1_tRNA + 24 val1_tRNA + 6 val2_tRNA + 36 val3_tRNA. tl_elo_b1308_6_rib2, no gene assigned.
- 5100 EF-G.GTP + 204 EF-Tu.GTP.ala1-tRNA + 136 EF-Tu.GTP.ala2-tRNA + 238 EF-Tu.GTP.arg1-tRNA + 17 EF-Tu.GTP.argU-tRNA + 17 EF-Tu.GTP.argW-tRNA + 357 EF-Tu.GTP.asn1-tRNA + 459 EF-Tu.GTP.asp1-tRNA + 51 EF-Tu.GTP.cysT-tRNA + 119 EF-Tu.GTP.gln1-tRNA + 34 EF-Tu.GTP.gln2-tRNA + 391 EF-Tu.GTP.glu1-tRNA + 357 EF-Tu.GTP.gly1-tRNA + 51 EF-Tu.GTP.glyT-tRNA + 68 EF-Tu.GTP.glyU-tRNA + 119 EF-Tu.GTP.hisR-tRNA + 102 EF-Tu.GTP.ile1-tRNA + 17 EF-Tu.GTP.ile2-tRNA + 187 EF-Tu.GTP.leu1-tRNA + 51 EF-Tu.GTP.leu2-tRNA + 68 EF-Tu.GTP.leuU-tRNA + 68 EF-Tu.GTP.leuZ-tRNA + 136 EF-Tu.GTP.lys1-tRNA + 119 EF-Tu.GTP.met1-tRNA + 306 EF-Tu.GTP.phe1-tRNA + 102 EF-Tu.GTP.pro1-tRNA + 17 EF-Tu.GTP.pro2-tRNA + 17 EF-Tu.GTP.proL-tRNA + 17 EF-Tu.GTP.proM-tRNA + 34 EF-Tu.GTP.ser1-tRNA + 68 EF-Tu.GTP.ser3-tRNA + 17 EF-Tu.GTP.serT-tRNA + 85 EF-Tu.GTP.serV-tRNA + 85 EF-Tu.GTP.thr1-tRNA + 34 EF-Tu.GTP.thr2-tRNA + 136 EF-Tu.GTP.thr3-tRNA + 17 EF-Tu.GTP.thrU-tRNA + 170 EF-Tu.GTP.trpT-tRNA + 374 EF-Tu.GTP.tyr1-tRNA + 136 EF-Tu.GTP.val1-tRNA + 68 EF-Tu.GTP.val2-tRNA + 51 EF-Tu.GTP.val3-tRNA + 25500 mg2 + rib_ini_b1319_17 -> rib_70_elo1_b1319_17_cplx. tl_elo_b1319_17_rib1, no gene assigned.
- 5083 H2O + rib_70_elo1_b1319_17_cplx -> 5083 EF-G.GDP + 5083 EF-Tu.GDP + 204 ala1_tRNA + 136 ala2_tRNA + 238 arg1_tRNA + 17 argU_tRNA + 17 argW_tRNA + 357 asn1_tRNA + 459 asp1_tRNA + 51 cysT_tRNA + 17 fmet_tRNA + 119 gln1_tRNA + 34 gln2_tRNA + 391 glu1_tRNA + 357 gly1_tRNA + 51 glyT_tRNA + 68 glyU_tRNA + 10166 H+ + 119 hisR_tRNA + 102 ile1_tRNA + 17 ile2_tRNA + 187 leu1_tRNA + 51 leu2_tRNA + 68 leuU_tRNA + 68 leuZ_tRNA + 136 lys1_tRNA + 119 met1_tRNA + 25500 mg2 + 289 phe1_tRNA + 10166 Phosphate + 102 pro1_tRNA + 17 pro2_tRNA + 17 proL_tRNA + 17 proM_tRNA + rib_70_elo2_b1319_17_cplx + 34 ser1_tRNA + 68 ser3_tRNA + 17 serT_tRNA + 85 serV_tRNA + 85 thr1_tRNA + 34 thr2_tRNA + 136 thr3_tRNA + 17 thrU_tRNA + 170 trpT_tRNA + 374 tyr1_tRNA + 136 val1_tRNA + 68 val2_tRNA + 51 val3_tRNA. tl_elo_b1319_17_rib2, no gene assigned.
- 300 EF-G.GTP + 12 EF-Tu.GTP.ala1-tRNA + 8 EF-Tu.GTP.ala2-tRNA + 14 EF-Tu.GTP.arg1-tRNA + EF-Tu.GTP.argU-tRNA + EF-Tu.GTP.argW-tRNA + 21 EF-Tu.GTP.asn1-tRNA + 27 EF-Tu.GTP.asp1-tRNA + 3 EF-Tu.GTP.cysT-tRNA + 7 EF-Tu.GTP.gln1-tRNA + 2 EF-Tu.GTP.gln2-tRNA + 23 EF-Tu.GTP.glu1-tRNA + 21 EF-Tu.GTP.gly1-tRNA + 3 EF-Tu.GTP.glyT-tRNA + 4 EF-Tu.GTP.glyU-tRNA + 7 EF-Tu.GTP.hisR-tRNA + 6 EF-Tu.GTP.ile1-tRNA + EF-Tu.GTP.ile2-tRNA + 11 EF-Tu.GTP.leu1-tRNA + 3 EF-Tu.GTP.leu2-tRNA + 4 EF-Tu.GTP.leuU-tRNA + 4 EF-Tu.GTP.leuZ-tRNA + 8 EF-Tu.GTP.lys1-tRNA + 7 EF-Tu.GTP.met1-tRNA + 18 EF-Tu.GTP.phe1-tRNA + 6 EF-Tu.GTP.pro1-tRNA + EF-Tu.GTP.pro2-tRNA + EF-Tu.GTP.proL-tRNA + EF-Tu.GTP.proM-tRNA + 2 EF-Tu.GTP.ser1-tRNA + 4 EF-Tu.GTP.ser3-tRNA + EF-Tu.GTP.serT-tRNA + 5 EF-Tu.GTP.serV-tRNA + 5 EF-Tu.GTP.thr1-tRNA + 2 EF-Tu.GTP.thr2-tRNA + 8 EF-Tu.GTP.thr3-tRNA + EF-Tu.GTP.thrU-tRNA + 10 EF-Tu.GTP.trpT-tRNA + 22 EF-Tu.GTP.tyr1-tRNA + 8 EF-Tu.GTP.val1-tRNA + 4 EF-Tu.GTP.val2-tRNA + 3 EF-Tu.GTP.val3-tRNA + 1500 mg2 + rib_ini_b1319_1 -> rib_70_elo1_b1319_1_cplx. tl_elo_b1319_1_rib1, no gene assigned.
- 299 H2O + rib_70_elo1_b1319_1_cplx -> 299 EF-G.GDP + 299 EF-Tu.GDP + 12 ala1_tRNA + 8 ala2_tRNA + 14 arg1_tRNA + argU_tRNA + argW_tRNA + 21 asn1_tRNA + 27 asp1_tRNA + 3 cysT_tRNA + fmet_tRNA + 7 gln1_tRNA + 2 gln2_tRNA + 23 glu1_tRNA + 21 gly1_tRNA + 3 glyT_tRNA + 4 glyU_tRNA + 598 H+ + 7 hisR_tRNA + 6 ile1_tRNA + ile2_tRNA + 11 leu1_tRNA + 3 leu2_tRNA + 4 leuU_tRNA + 4 leuZ_tRNA + 8 lys1_tRNA + 7 met1_tRNA + 1500 mg2 + 17 phe1_tRNA + 598 Phosphate + 6 pro1_tRNA + pro2_tRNA + proL_tRNA + proM_tRNA + rib_70_elo2_b1319_1_cplx + 2 ser1_tRNA + 4 ser3_tRNA + serT_tRNA + 5 serV_tRNA + 5 thr1_tRNA + 2 thr2_tRNA + 8 thr3_tRNA + thrU_tRNA + 10 trpT_tRNA + 22 tyr1_tRNA + 8 val1_tRNA + 4 val2_tRNA + 3 val3_tRNA. tl_elo_b1319_1_rib2, no gene assigned.
- 2400 EF-G.GTP + 96 EF-Tu.GTP.ala1-tRNA + 64 EF-Tu.GTP.ala2-tRNA + 112 EF-Tu.GTP.arg1-tRNA + 8 EF-Tu.GTP.argU-tRNA + 8 EF-Tu.GTP.argW-tRNA + 168 EF-Tu.GTP.asn1-tRNA + 216 EF-Tu.GTP.asp1-tRNA + 24 EF-Tu.GTP.cysT-tRNA + 56 EF-Tu.GTP.gln1-tRNA + 16 EF-Tu.GTP.gln2-tRNA + 184 EF-Tu.GTP.glu1-tRNA + 168 EF-Tu.GTP.gly1-tRNA + 24 EF-Tu.GTP.glyT-tRNA + 32 EF-Tu.GTP.glyU-tRNA + 56 EF-Tu.GTP.hisR-tRNA + 48 EF-Tu.GTP.ile1-tRNA + 8 EF-Tu.GTP.ile2-tRNA + 88 EF-Tu.GTP.leu1-tRNA + 24 EF-Tu.GTP.leu2-tRNA + 32 EF-Tu.GTP.leuU-tRNA + 32 EF-Tu.GTP.leuZ-tRNA + 64 EF-Tu.GTP.lys1-tRNA + 56 EF-Tu.GTP.met1-tRNA + 144 EF-Tu.GTP.phe1-tRNA + 48 EF-Tu.GTP.pro1-tRNA + 8 EF-Tu.GTP.pro2-tRNA + 8 EF-Tu.GTP.proL-tRNA + 8 EF-Tu.GTP.proM-tRNA + 16 EF-Tu.GTP.ser1-tRNA + 32 EF-Tu.GTP.ser3-tRNA + 8 EF-Tu.GTP.serT-tRNA + 40 EF-Tu.GTP.serV-tRNA + 40 EF-Tu.GTP.thr1-tRNA + 16 EF-Tu.GTP.thr2-tRNA + 64 EF-Tu.GTP.thr3-tRNA + 8 EF-Tu.GTP.thrU-tRNA + 80 EF-Tu.GTP.trpT-tRNA + 176 EF-Tu.GTP.tyr1-tRNA + 64 EF-Tu.GTP.val1-tRNA + 32 EF-Tu.GTP.val2-tRNA + 24 EF-Tu.GTP.val3-tRNA + 12000 mg2 + rib_ini_b1319_8 -> rib_70_elo1_b1319_8_cplx. tl_elo_b1319_8_rib1, no gene assigned.
- 2392 H2O + rib_70_elo1_b1319_8_cplx -> 2392 EF-G.GDP + 2392 EF-Tu.GDP + 96 ala1_tRNA + 64 ala2_tRNA + 112 arg1_tRNA + 8 argU_tRNA + 8 argW_tRNA + 168 asn1_tRNA + 216 asp1_tRNA + 24 cysT_tRNA + 8 fmet_tRNA + 56 gln1_tRNA + 16 gln2_tRNA + 184 glu1_tRNA + 168 gly1_tRNA + 24 glyT_tRNA + 32 glyU_tRNA + 4784 H+ + 56 hisR_tRNA + 48 ile1_tRNA + 8 ile2_tRNA + 88 leu1_tRNA + 24 leu2_tRNA + 32 leuU_tRNA + 32 leuZ_tRNA + 64 lys1_tRNA + 56 met1_tRNA + 12000 mg2 + 136 phe1_tRNA + 4784 Phosphate + 48 pro1_tRNA + 8 pro2_tRNA + 8 proL_tRNA + 8 proM_tRNA + rib_70_elo2_b1319_8_cplx + 16 ser1_tRNA + 32 ser3_tRNA + 8 serT_tRNA + 40 serV_tRNA + 40 thr1_tRNA + 16 thr2_tRNA + 64 thr3_tRNA + 8 thrU_tRNA + 80 trpT_tRNA + 176 tyr1_tRNA + 64 val1_tRNA + 32 val2_tRNA + 24 val3_tRNA. tl_elo_b1319_8_rib2, no gene assigned.
- 5760 EF-G.GTP + 612 EF-Tu.GTP.ala1-tRNA + 162 EF-Tu.GTP.ala2-tRNA + 216 EF-Tu.GTP.arg1-tRNA + 36 EF-Tu.GTP.argU-tRNA + 54 EF-Tu.GTP.argX-tRNA + 126 EF-Tu.GTP.asn1-tRNA + 288 EF-Tu.GTP.asp1-tRNA + 126 EF-Tu.GTP.cysT-tRNA + 162 EF-Tu.GTP.gln1-tRNA + 108 EF-Tu.GTP.gln2-tRNA + 432 EF-Tu.GTP.glu1-tRNA + 216 EF-Tu.GTP.gly1-tRNA + 36 EF-Tu.GTP.glyT-tRNA + 90 EF-Tu.GTP.glyU-tRNA + 90 EF-Tu.GTP.hisR-tRNA + 252 EF-Tu.GTP.ile1-tRNA + 18 EF-Tu.GTP.ile2-tRNA + 306 EF-Tu.GTP.leu1-tRNA + 162 EF-Tu.GTP.leu2-tRNA + 180 EF-Tu.GTP.leuU-tRNA + 36 EF-Tu.GTP.leuW-tRNA + 72 EF-Tu.GTP.leuZ-tRNA + 198 EF-Tu.GTP.lys1-tRNA + 144 EF-Tu.GTP.met1-tRNA + 108 EF-Tu.GTP.phe1-tRNA + 198 EF-Tu.GTP.pro1-tRNA + 54 EF-Tu.GTP.pro2-tRNA + 54 EF-Tu.GTP.proL-tRNA + 18 EF-Tu.GTP.ser1-tRNA + 18 EF-Tu.GTP.ser2-tRNA + 36 EF-Tu.GTP.ser3-tRNA + 18 EF-Tu.GTP.serT-tRNA + 198 EF-Tu.GTP.serV-tRNA + 108 EF-Tu.GTP.thr1-tRNA + 54 EF-Tu.GTP.thr2-tRNA + 144 EF-Tu.GTP.thr3-tRNA + 72 EF-Tu.GTP.thrU-tRNA + 90 EF-Tu.GTP.trpT-tRNA + 54 EF-Tu.GTP.tyr1-tRNA + 234 EF-Tu.GTP.val1-tRNA + 54 EF-Tu.GTP.val2-tRNA + 126 EF-Tu.GTP.val3-tRNA + 28800 mg2 + rib_ini_b1325_18 -> rib_70_elo1_b1325_18_cplx. tl_elo_b1325_18_rib1, no gene assigned.
- 5742 H2O + rib_70_elo1_b1325_18_cplx -> 5742 EF-G.GDP + 5742 EF-Tu.GDP + 612 ala1_tRNA + 162 ala2_tRNA + 216 arg1_tRNA + 36 argU_tRNA + 54 argX_tRNA + 126 asn1_tRNA + 288 asp1_tRNA + 126 cysT_tRNA + 18 fmet_tRNA + 162 gln1_tRNA + 108 gln2_tRNA + 432 glu1_tRNA + 216 gly1_tRNA + 36 glyT_tRNA + 90 glyU_tRNA + 11484 H+ + 90 hisR_tRNA + 252 ile1_tRNA + 18 ile2_tRNA + 306 leu1_tRNA + 162 leu2_tRNA + 162 leuU_tRNA + 36 leuW_tRNA + 72 leuZ_tRNA + 198 lys1_tRNA + 144 met1_tRNA + 28800 mg2 + 108 phe1_tRNA + 11484 Phosphate + 198 pro1_tRNA + 54 pro2_tRNA + 54 proL_tRNA + rib_70_elo2_b1325_18_cplx + 18 ser1_tRNA + 18 ser2_tRNA + 36 ser3_tRNA + 18 serT_tRNA + 198 serV_tRNA + 108 thr1_tRNA + 54 thr2_tRNA + 144 thr3_tRNA + 72 thrU_tRNA + 90 trpT_tRNA + 54 tyr1_tRNA + 234 val1_tRNA + 54 val2_tRNA + 126 val3_tRNA. tl_elo_b1325_18_rib2, no gene assigned.
- 320 EF-G.GTP + 34 EF-Tu.GTP.ala1-tRNA + 9 EF-Tu.GTP.ala2-tRNA + 12 EF-Tu.GTP.arg1-tRNA + 2 EF-Tu.GTP.argU-tRNA + 3 EF-Tu.GTP.argX-tRNA + 7 EF-Tu.GTP.asn1-tRNA + 16 EF-Tu.GTP.asp1-tRNA + 7 EF-Tu.GTP.cysT-tRNA + 9 EF-Tu.GTP.gln1-tRNA + 6 EF-Tu.GTP.gln2-tRNA + 24 EF-Tu.GTP.glu1-tRNA + 12 EF-Tu.GTP.gly1-tRNA + 2 EF-Tu.GTP.glyT-tRNA + 5 EF-Tu.GTP.glyU-tRNA + 5 EF-Tu.GTP.hisR-tRNA + 14 EF-Tu.GTP.ile1-tRNA + EF-Tu.GTP.ile2-tRNA + 17 EF-Tu.GTP.leu1-tRNA + 9 EF-Tu.GTP.leu2-tRNA + 10 EF-Tu.GTP.leuU-tRNA + 2 EF-Tu.GTP.leuW-tRNA + 4 EF-Tu.GTP.leuZ-tRNA + 11 EF-Tu.GTP.lys1-tRNA + 8 EF-Tu.GTP.met1-tRNA + 6 EF-Tu.GTP.phe1-tRNA + 11 EF-Tu.GTP.pro1-tRNA + 3 EF-Tu.GTP.pro2-tRNA + 3 EF-Tu.GTP.proL-tRNA + EF-Tu.GTP.ser1-tRNA + EF-Tu.GTP.ser2-tRNA + 2 EF-Tu.GTP.ser3-tRNA + EF-Tu.GTP.serT-tRNA + 11 EF-Tu.GTP.serV-tRNA + 6 EF-Tu.GTP.thr1-tRNA + 3 EF-Tu.GTP.thr2-tRNA + 8 EF-Tu.GTP.thr3-tRNA + 4 EF-Tu.GTP.thrU-tRNA + 5 EF-Tu.GTP.trpT-tRNA + 3 EF-Tu.GTP.tyr1-tRNA + 13 EF-Tu.GTP.val1-tRNA + 3 EF-Tu.GTP.val2-tRNA + 7 EF-Tu.GTP.val3-tRNA + 1600 mg2 + rib_ini_b1325_1 -> rib_70_elo1_b1325_1_cplx. tl_elo_b1325_1_rib1, no gene assigned.
- 319 H2O + rib_70_elo1_b1325_1_cplx -> 319 EF-G.GDP + 319 EF-Tu.GDP + 34 ala1_tRNA + 9 ala2_tRNA + 12 arg1_tRNA + 2 argU_tRNA + 3 argX_tRNA + 7 asn1_tRNA + 16 asp1_tRNA + 7 cysT_tRNA + fmet_tRNA + 9 gln1_tRNA + 6 gln2_tRNA + 24 glu1_tRNA + 12 gly1_tRNA + 2 glyT_tRNA + 5 glyU_tRNA + 638 H+ + 5 hisR_tRNA + 14 ile1_tRNA + ile2_tRNA + 17 leu1_tRNA + 9 leu2_tRNA + 9 leuU_tRNA + 2 leuW_tRNA + 4 leuZ_tRNA + 11 lys1_tRNA + 8 met1_tRNA + 1600 mg2 + 6 phe1_tRNA + 638 Phosphate + 11 pro1_tRNA + 3 pro2_tRNA + 3 proL_tRNA + rib_70_elo2_b1325_1_cplx + ser1_tRNA + ser2_tRNA + 2 ser3_tRNA + serT_tRNA + 11 serV_tRNA + 6 thr1_tRNA + 3 thr2_tRNA + 8 thr3_tRNA + 4 thrU_tRNA + 5 trpT_tRNA + 3 tyr1_tRNA + 13 val1_tRNA + 3 val2_tRNA + 7 val3_tRNA. tl_elo_b1325_1_rib2, no gene assigned.
- 2880 EF-G.GTP + 306 EF-Tu.GTP.ala1-tRNA + 81 EF-Tu.GTP.ala2-tRNA + 108 EF-Tu.GTP.arg1-tRNA + 18 EF-Tu.GTP.argU-tRNA + 27 EF-Tu.GTP.argX-tRNA + 63 EF-Tu.GTP.asn1-tRNA + 144 EF-Tu.GTP.asp1-tRNA + 63 EF-Tu.GTP.cysT-tRNA + 81 EF-Tu.GTP.gln1-tRNA + 54 EF-Tu.GTP.gln2-tRNA + 216 EF-Tu.GTP.glu1-tRNA + 108 EF-Tu.GTP.gly1-tRNA + 18 EF-Tu.GTP.glyT-tRNA + 45 EF-Tu.GTP.glyU-tRNA + 45 EF-Tu.GTP.hisR-tRNA + 126 EF-Tu.GTP.ile1-tRNA + 9 EF-Tu.GTP.ile2-tRNA + 153 EF-Tu.GTP.leu1-tRNA + 81 EF-Tu.GTP.leu2-tRNA + 90 EF-Tu.GTP.leuU-tRNA + 18 EF-Tu.GTP.leuW-tRNA + 36 EF-Tu.GTP.leuZ-tRNA + 99 EF-Tu.GTP.lys1-tRNA + 72 EF-Tu.GTP.met1-tRNA + 54 EF-Tu.GTP.phe1-tRNA + 99 EF-Tu.GTP.pro1-tRNA + 27 EF-Tu.GTP.pro2-tRNA + 27 EF-Tu.GTP.proL-tRNA + 9 EF-Tu.GTP.ser1-tRNA + 9 EF-Tu.GTP.ser2-tRNA + 18 EF-Tu.GTP.ser3-tRNA + 9 EF-Tu.GTP.serT-tRNA + 99 EF-Tu.GTP.serV-tRNA + 54 EF-Tu.GTP.thr1-tRNA + 27 EF-Tu.GTP.thr2-tRNA + 72 EF-Tu.GTP.thr3-tRNA + 36 EF-Tu.GTP.thrU-tRNA + 45 EF-Tu.GTP.trpT-tRNA + 27 EF-Tu.GTP.tyr1-tRNA + 117 EF-Tu.GTP.val1-tRNA + 27 EF-Tu.GTP.val2-tRNA + 63 EF-Tu.GTP.val3-tRNA + 14400 mg2 + rib_ini_b1325_9 -> rib_70_elo1_b1325_9_cplx. tl_elo_b1325_9_rib1, no gene assigned.
- 2871 H2O + rib_70_elo1_b1325_9_cplx -> 2871 EF-G.GDP + 2871 EF-Tu.GDP + 306 ala1_tRNA + 81 ala2_tRNA + 108 arg1_tRNA + 18 argU_tRNA + 27 argX_tRNA + 63 asn1_tRNA + 144 asp1_tRNA + 63 cysT_tRNA + 9 fmet_tRNA + 81 gln1_tRNA + 54 gln2_tRNA + 216 glu1_tRNA + 108 gly1_tRNA + 18 glyT_tRNA + 45 glyU_tRNA + 5742 H+ + 45 hisR_tRNA + 126 ile1_tRNA + 9 ile2_tRNA + 153 leu1_tRNA + 81 leu2_tRNA + 81 leuU_tRNA + 18 leuW_tRNA + 36 leuZ_tRNA + 99 lys1_tRNA + 72 met1_tRNA + 14400 mg2 + 54 phe1_tRNA + 5742 Phosphate + 99 pro1_tRNA + 27 pro2_tRNA + 27 proL_tRNA + rib_70_elo2_b1325_9_cplx + 9 ser1_tRNA + 9 ser2_tRNA + 18 ser3_tRNA + 9 serT_tRNA + 99 serV_tRNA + 54 thr1_tRNA + 27 thr2_tRNA + 72 thr3_tRNA + 36 thrU_tRNA + 45 trpT_tRNA + 27 tyr1_tRNA + 117 val1_tRNA + 27 val2_tRNA + 63 val3_tRNA. tl_elo_b1325_9_rib2, no gene assigned.
- 3915 EF-G.GTP + 255 EF-Tu.GTP.ala1-tRNA + 120 EF-Tu.GTP.ala2-tRNA + 195 EF-Tu.GTP.arg1-tRNA + 30 EF-Tu.GTP.argU-tRNA + 30 EF-Tu.GTP.argX-tRNA + 150 EF-Tu.GTP.asn1-tRNA + 150 EF-Tu.GTP.asp1-tRNA + 120 EF-Tu.GTP.cysT-tRNA + 60 EF-Tu.GTP.gln1-tRNA + 15 EF-Tu.GTP.gln2-tRNA + 300 EF-Tu.GTP.glu1-tRNA + 210 EF-Tu.GTP.gly1-tRNA + 30 EF-Tu.GTP.glyT-tRNA + 15 EF-Tu.GTP.glyU-tRNA + 135 EF-Tu.GTP.hisR-tRNA + 150 EF-Tu.GTP.ile1-tRNA + 45 EF-Tu.GTP.ile2-tRNA + 165 EF-Tu.GTP.leu1-tRNA + 120 EF-Tu.GTP.leu2-tRNA + 60 EF-Tu.GTP.leuU-tRNA + 90 EF-Tu.GTP.leuZ-tRNA + 75 EF-Tu.GTP.lys1-tRNA + 30 EF-Tu.GTP.met1-tRNA + 120 EF-Tu.GTP.phe1-tRNA + 75 EF-Tu.GTP.pro1-tRNA + 180 EF-Tu.GTP.pro2-tRNA + 45 EF-Tu.GTP.proL-tRNA + 45 EF-Tu.GTP.proM-tRNA + 60 EF-Tu.GTP.ser1-tRNA + 45 EF-Tu.GTP.ser2-tRNA + 30 EF-Tu.GTP.ser3-tRNA + 30 EF-Tu.GTP.serT-tRNA + 105 EF-Tu.GTP.serV-tRNA + 90 EF-Tu.GTP.thr1-tRNA + 15 EF-Tu.GTP.thr2-tRNA + 60 EF-Tu.GTP.thr3-tRNA + 75 EF-Tu.GTP.thrU-tRNA + 105 EF-Tu.GTP.trpT-tRNA + 60 EF-Tu.GTP.tyr1-tRNA + 135 EF-Tu.GTP.val1-tRNA + 75 EF-Tu.GTP.val2-tRNA + 15 EF-Tu.GTP.val3-tRNA + 19575 mg2 + rib_ini_b1326_15 -> rib_70_elo1_b1326_15_cplx. tl_elo_b1326_15_rib1, no gene assigned.
- 3900 H2O + rib_70_elo1_b1326_15_cplx -> 3900 EF-G.GDP + 3900 EF-Tu.GDP + 255 ala1_tRNA + 120 ala2_tRNA + 195 arg1_tRNA + 30 argU_tRNA + 30 argX_tRNA + 150 asn1_tRNA + 150 asp1_tRNA + 120 cysT_tRNA + 15 fmet_tRNA + 60 gln1_tRNA + 15 gln2_tRNA + 300 glu1_tRNA + 210 gly1_tRNA + 30 glyT_tRNA + 15 glyU_tRNA + 7800 H+ + 135 hisR_tRNA + 150 ile1_tRNA + 45 ile2_tRNA + 165 leu1_tRNA + 120 leu2_tRNA + 60 leuU_tRNA + 90 leuZ_tRNA + 75 lys1_tRNA + 30 met1_tRNA + 19575 mg2 + 120 phe1_tRNA + 7800 Phosphate + 75 pro1_tRNA + 180 pro2_tRNA + 45 proL_tRNA + 45 proM_tRNA + rib_70_elo2_b1326_15_cplx + 60 ser1_tRNA + 45 ser2_tRNA + 15 ser3_tRNA + 30 serT_tRNA + 105 serV_tRNA + 90 thr1_tRNA + 15 thr2_tRNA + 60 thr3_tRNA + 75 thrU_tRNA + 105 trpT_tRNA + 60 tyr1_tRNA + 135 val1_tRNA + 75 val2_tRNA + 15 val3_tRNA. tl_elo_b1326_15_rib2, no gene assigned.
- 261 EF-G.GTP + 17 EF-Tu.GTP.ala1-tRNA + 8 EF-Tu.GTP.ala2-tRNA + 13 EF-Tu.GTP.arg1-tRNA + 2 EF-Tu.GTP.argU-tRNA + 2 EF-Tu.GTP.argX-tRNA + 10 EF-Tu.GTP.asn1-tRNA + 10 EF-Tu.GTP.asp1-tRNA + 8 EF-Tu.GTP.cysT-tRNA + 4 EF-Tu.GTP.gln1-tRNA + EF-Tu.GTP.gln2-tRNA + 20 EF-Tu.GTP.glu1-tRNA + 14 EF-Tu.GTP.gly1-tRNA + 2 EF-Tu.GTP.glyT-tRNA + EF-Tu.GTP.glyU-tRNA + 9 EF-Tu.GTP.hisR-tRNA + 10 EF-Tu.GTP.ile1-tRNA + 3 EF-Tu.GTP.ile2-tRNA + 11 EF-Tu.GTP.leu1-tRNA + 8 EF-Tu.GTP.leu2-tRNA + 4 EF-Tu.GTP.leuU-tRNA + 6 EF-Tu.GTP.leuZ-tRNA + 5 EF-Tu.GTP.lys1-tRNA + 2 EF-Tu.GTP.met1-tRNA + 8 EF-Tu.GTP.phe1-tRNA + 5 EF-Tu.GTP.pro1-tRNA + 12 EF-Tu.GTP.pro2-tRNA + 3 EF-Tu.GTP.proL-tRNA + 3 EF-Tu.GTP.proM-tRNA + 4 EF-Tu.GTP.ser1-tRNA + 3 EF-Tu.GTP.ser2-tRNA + 2 EF-Tu.GTP.ser3-tRNA + 2 EF-Tu.GTP.serT-tRNA + 7 EF-Tu.GTP.serV-tRNA + 6 EF-Tu.GTP.thr1-tRNA + EF-Tu.GTP.thr2-tRNA + 4 EF-Tu.GTP.thr3-tRNA + 5 EF-Tu.GTP.thrU-tRNA + 7 EF-Tu.GTP.trpT-tRNA + 4 EF-Tu.GTP.tyr1-tRNA + 9 EF-Tu.GTP.val1-tRNA + 5 EF-Tu.GTP.val2-tRNA + EF-Tu.GTP.val3-tRNA + 1305 mg2 + rib_ini_b1326_1 -> rib_70_elo1_b1326_1_cplx. tl_elo_b1326_1_rib1, no gene assigned.